One subsystem of LPL_RA11 (Devlin-Moyer/macaw), a genome-scale metabolic model of Lactiplantibacillus plantarum WCFS1: 8 reactions and 2 genes.

1. (R)-3-hydroxydecanoyl-[acp] dehydratase;(3R)-3-hydroxydecanoyl-[acp] dehydratase;(3R)-3-hydroxydecanoyl-[acyl-carrier protein] dehydratase;3-hydroxydecanoyl-[acyl-carrier-protein] dehydratase;(R)3-hydroxydecenoyl-[acp]-[acyl-carrier protein]hydro-lyase (trans-Delta2-decenoyl-[acyl-carrier-protein]-forming);3-hydroxydecanoyl-[acp] dehydrase, EC 2.3.1.86, 2.3.1.85, 4.2.1.59
   (R)-3-Hydroxydecanoyl-[acyl-carrier protein] -> O-(S-2E-decenoylpantetheine-4'-phosphoryl)-L-serine residue + H2O  (system)
   Genes: lp_1670

2. decanoyl-[acp] reductase;decanoyl-[acyl-carrier-protein] reductase, EC 1.3.1.9
   NADH + H+ + O-(S-2E-decenoylpantetheine-4'-phosphoryl)-L-serine residue -> Decanoyl-ACP + NAD+  (system)
   Genes: lp_1681

3. palmitoyl-[acyl-carrier-protein] reductase;palmitoyl-[acp] reductase, EC 1.3.1.9
   (2E)-Hexadecenoyl-[acp] + NADH + H+ -> NAD+ + Palmitoyl-ACP  (system)
   Genes: lp_1681

4. crotonyl-[acp] reductase;crotonyl-[acyl-carrier-protein] reductase (NADH), EC 1.3.1.9
   Crotonyl-ACPs + NADH + H+ -> Butyryl-ACP + NAD+  (system)
   Genes: lp_1681

5. dodecanoyl-[acyl-carrier-protein] reductase;dodecanoyl-[acp] reductase;dodeconyl-[acp] reductase, EC 1.3.1.9
   (2E)-Dodecenoyl-[acp] + NADH + H+ -> Dodecanoyl-ACP + NAD+  (system)
   Genes: lp_1681

6. hexanoyl-[acp] reductase;hexanoyl-[acyl-carrier-protein] reductase, EC 1.3.1.9
   (2E)-Hexenoyl-[acp] + NADH + H+ -> Hexanoyl-ACP + NAD+  (system)
   Genes: lp_1681

7. myristoyl-[acp] reductase;myristoyl-[acyl-carrier-protein] reductase, EC 1.3.1.9
   NADH + H+ + (2E)-Tetradecenoyl-[acp] -> Myristoyl-ACP + NAD+  (system)
   Genes: lp_1681

8. octanoyl-[acp] reductase;octanoyl-[acyl-carrier-protein] reductase, EC 1.3.1.9
   (2E)-Octenoyl-[acp] + NADH + H+ -> NAD+ + Octanoyl-ACP  (system)
   Genes: lp_1681

Subsystem: palmitate biosynthesis II (bacteria and plants)